A KEGG organism pathway
Organism: Shigella flexneri 2003036 (Prokaryotes > Bacteria > Enterobacteria > Shigella)
Derived from the reference map by orthology, which does not show that the pathway is active here.

## Genes
- SFy_0108: phospho-N-acetylmuramoyl-pentapeptide-transferase [K01000; EC 2.7.8.13]
- SFy_1707: DaDX [K01775; EC 5.1.1.1]
- SFy_5965: alanine racemase [K01775; EC 5.1.1.1]
- SFy_0107: UDP-N-acetylmuramoyl-tripeptide--D-alanyl-D-alanine ligase [K01929; EC 6.3.2.10]
- SFy_0111: UDP-N-acetylglucosamine--N-acetylmuramyl-(pentapeptide) pyrophosphoryl-undecaprenol N-acetylglucosamine transferase [K02563; EC 2.4.1.227]
- SFy_2492: zinc D-Ala-D-Ala dipeptidase [K08641; EC 3.4.13.22]

The pathway described above: Vancomycin resistance - Shigella flexneri 2003036
KEGG pathway sfn01502
Class: Human Diseases > Drug resistance: antimicrobial

Vancomycin (VCM) is a glycopeptide antibiotic agent that inhibits the synthesis of peptidolgycan in the production of bacterial cell walls. It is active in most Gram-positive bacteria and acts by binding to the D-Ala-D-Ala C-terminus of pentapeptide, thus blocking the addition of subunits to the peptidoglycan backbone. The resistance to VCM was first described among enterococci in the late 1980s in Europe. Subsequently, vancomycin-resistant enteococci (VRE) have been observed in many countries. The genes encoding resistance are carried on plasmids that can tranfer themselves from cell to cell and on tranponsons that can jump from plamids to the chromosome. Up to now, at least six resistance operon types are characterized, namely VanA, VanB, VanC, VanD, VanE and VanG. The VanA and VanB operons are detected on plasmids or in the chromosome, whereas the rest are found in the chromosome. In addition, Streptomyces, which is non-pathogenic, non-glycopeptide-producing actinomycete, also shows high-level resistance to VCM. In Streptomyces, novel genes (vanK and vanJ) are characterized with no counterparts found in the resistance clusters of pathogenic bacteria. The expression of vancomycin resistance pathway is induced by the VanS-VanR two component system, and D-Ala-D-Lac or D-Ala-D-Ser dipsipeptides are formed in place of D-Ala-D-Ala dipeptide. Thus, VCM cannot bind to pentadepsipeptide[D-Lac] or pentadepsipeptide[D-Ser]. The D-Ala-D-Lac variation shows high levels of resistance to VCM, especially in VanA type, wheras the D-Ala-D-Ser variation shows low levels of resistance. The modified pepidoglycan can interact with cross-linking enzymes (PBPs), thus cell wall is successfully formed.
